Bile acid metabolism in Salmonella enterica subsp enterica serovar Infantis str SARB27
Subsystem of AGORA2 Salmonella enterica subsp enterica serovar Infantis str SARB27, a genome-scale metabolic model of Salmonella enterica subsp enterica serovar Infantis str SARB27, version 2.01. It holds 3 reactions and 2 genes.

- Glycodeoxycholic Acid + H2O → deoxycholic acid + Glycine + H+ in the periplasm. Glycodeoxycholate hydrolysis by bile salt hydrolase (EC 3.5.1.24), periplasmatic, no gene assigned.
- 3alpha,7alpha,12alpha,24-Tetrahydroxy-5beta-cholestanoyl-CoA + NAD+ ⇌ 3alpha,7alpha,12alpha-trihydroxy-24-oxo-5beta-cholestan-26-oyl-CoA(4-) + H+ + NADH in the cytosol. rxn03289, encoded by SEENIN0B_RS25560 or SEENIN0B_RS18105.
- H2O + Taurodeoxycholic acid → deoxycholic acid + Taurine in the periplasm. Taurodeoxycholate hydrolysis by bile salt hydrolase (EC 3.5.1.24), periplasmatic, no gene assigned.

Genes: SEENIN0B_RS25560, SEENIN0B_RS18105